One subsystem of 2702.93 (emmamglass/bacterialvaginosis_interactions), a genome-scale metabolic model of Gardnerella vaginalis: 5 reactions and 2 genes.
The model file names no subsystems; reactions are grouped by the subsystem or pathway that their identifiers have in BiGG, VMH, KEGG or MetaCyc, so a group may be only a fragment of its pathway.
Identifiers like sij:SCIP_1329 are KEGG genes, often of other species, which seem to stand in for this genome's matching genes.

- (S,S)-2,3-Butanediol + NAD <-> NADH + H+ + ACTN in the cytosol. (S,S)-Butane-2,3-diol:NAD+ oxidoreductase (EC 1.1.1.76), encoded by sij:SCIP_1329.
- ACTN + NAD <-> DTYL + NADH + H+ in the cytosol. Acetoin:NAD+ oxidoreductase (EC 1.1.1.-, 1.1.1.304, 1.1.1.5), encoded by sij:SCIP_1329.
- (-)-acetoin + NAD <-> NADH + H+ + DTYL in the cytosol. (R)-Acetoin:NAD+ oxidoreductase (EC 1.1.1.303), encoded by sij:SCIP_1329.
- BDOH + NAD <-> NADH + H+ + ACTN in the cytosol. (R,R)-Butane-2,3-diol:NAD+ oxidoreductase (EC 1.1.1.4), encoded by sij:SCIP_1329.
- Butanal + NAD + CoA <-> NADH + H+ + Butyryl-CoA in the cytosol. butanal dehydrogenase (EC 1.2.1.10, 1.2.1.57, 1.2.1.87), encoded by pdo:PSDT_1346.

Genes: sij:SCIP_1329, pdo:PSDT_1346

Subsystem: Butanoate metabolism